Arnold2014_fum2_Cntl_Loopless_100140 (HAHerrmann/FluxSamplingCol0Fum2): alanine synthesis
Organism: Arabidopsis thaliana
3 reactions and 4 genes.

1. Ala transaminase, EC 2.6.1.2
   Pyruvate + Glutamate <=> alpha-Ketoglutarate, 2-Oxoglutarate + Alanine  (chloroplast)
   Genes: GGT1 [AT1G23310] or AOAT2 [AT1G70580] or AlaAT1 [AT1G17290]

2. Ala transaminase, EC 2.6.1.2
   Pyruvate + Glutamate => alpha-Ketoglutarate, 2-Oxoglutarate + Alanine  (mitochondrion)
   Genes: ALAAT2 [AT1G72330] or AlaAT1 [AT1G17290] Closed in the default model.

3. Ala transaminase, EC 2.6.1.2
   Pyruvate + Glutamate <=> Alanine + alpha-Ketoglutarate, 2-Oxoglutarate  (peroxisome)
   Genes: GGT1 [AT1G23310] or AOAT2 [AT1G70580]